One subsystem of Path2Models BMID000000141791, a genome-scale metabolic model of Burkholderia ambifaria (strain ATCC BAA-244 / AMMD): 27 reactions and 43 genes.
The model assigns no subsystems; reactions are grouped by the KEGG pathway of their KEGG reaction, so a group may be only a fragment of its pathway. Arrows are two-way because the pipeline did not curate directions.

1. alpha-D-Glucose 6-phosphate ketol-isomerase, EC 5.3.1.9
   beta-D-fructofuranose 6-phosphate(2-) ⇌ alpha-D-glucose 6-phosphate(2-)  (intracellular)
   Genes: Bamb_1905 or MetaCyc_GH48_1950_MONOMER
   KEGG R02740

2. alpha-D-Glucose 1-phosphate 1,6-phosphomutase, EC 5.4.2.10, 5.4.2.2, 5.4.2.5, 5.4.2.6, 5.4.2.8
   alpha-D-glucose 6-phosphate(2-) ⇌ alpha-D-glucose 1-phosphate(2-)  (intracellular)
   Genes: Bamb_0772 or MetaCyc_GH48_1212_MONOMER
   KEGG R00959

3. UTP:alpha-D-glucose-1-phosphate uridylyltransferase, EC 2.7.7.9
   H(+) + diphosphate(3-) + UDP-D-glucose(2-) ⇌ H(+) + UTP (3-) + alpha-D-glucose 1-phosphate(2-)  (intracellular)
   Genes: Bamb_1320 or Bamb_3367 or Bamb_6189 or MetaCyc_GH48_6272_MONOMER or MetaCyc_GH48_3437_MONOMER or MetaCyc_GH48_1358_MONOMER
   KEGG R00289

4. ATP:alpha-D-glucose 6-phosphotransferase, EC 2.7.1.1, 2.7.1.2
   H(+) + alpha-D-glucose 6-phosphate(2-) + ADP ⇌ ATP + alpha-D-glucose  (intracellular)
   Genes: Bamb_0825
   KEGG R01786

5. sucrose alpha-glucohydrolase, EC 3.2.1.20, 3.2.1.21, 3.2.1.22, 3.2.1.26, 3.2.1.48
   sucrose + H2O ⇌ beta-D-fructofuranose + alpha-D-glucose  (intracellular)
   Genes: Bamb_3565
   KEGG R00802, R06088

6. D-Glucoside glucohydrolase, EC 3.2.1.21
   H2O + D-glucoside ⇌ a primary alcohol + alpha-D-glucose  (intracellular)
   Genes: Bamb_2459 or Bamb_2987 or Bamb_3266 or Bamb_3617 or Bamb_4300
   KEGG R03527

7. maltose glucohydrolase, EC 3.2.1.20
   maltose + H2O ⇌ 2 alpha-D-glucose  (intracellular)
   Genes: Bamb_3565 or Bamb_5595
   KEGG R00028, R06084

8. alpha-D-Glucose 6-phosphate phosphohydrolase, EC 3.1.3.9
   H2O + alpha-D-glucose 6-phosphate(2-) ⇌ phosphate + alpha-D-glucose  (intracellular)
   Genes: Bamb_0825
   KEGG R01788

9. ATP:D-fructose 6-phosphotransferase, EC 2.7.1.1, 2.7.1.4
   H(+) + ADP + beta-D-fructofuranose 6-phosphate(2-) ⇌ beta-D-fructofuranose + ATP  (intracellular)
   Genes: Bamb_1422
   KEGG R00760, R00867

10. UDPglucose:D-glucose-6-phosphate 1-alpha-D-glucosyltransferase, EC 2.4.1.15
   H(+) + UDP + alpha,alpha-trehalose 6-phosphate(2-) ⇌ alpha-D-glucose 6-phosphate(2-) + UDP-D-glucose(2-)  (intracellular)
   Genes: Bamb_1036 or Bamb_2438 or Bamb_3873 or MetaCyc_GH48_3944_MONOMER or MetaCyc_GH48_1072_MONOMER or MetaCyc_GH48_2505_MONOMER
   KEGG R02737, R06226

11. UDP-glucose:NAD+ 6-oxidoreductase, EC 1.1.1.22
   H2O + UDP-D-glucose(2-) + 2 NAD(+) ⇌ 3 H(+) + 2 NADH(2-) + UDP-alpha-D-glucuronate(3-)  (intracellular)
   Genes: Bamb_0927 or Bamb_5547 or MetaCyc_GH48_5625_MONOMER or MetaCyc_GH48_957_MONOMER
   KEGG R00286

12. UDP-glucose:glycogen 4-alpha-D-glucosyltransferase, EC 2.4.1.12
   UDP + Cellulose ⇌ UDP-D-glucose(2-) + Cellulose  (intracellular)
   Genes: Bamb_1263
   KEGG R02889, R06023

13. 1,4-beta-D-Glucan glucohydrolase, EC 3.2.1.21
   H2O + Cellulose ⇌ beta-D-glucose + Cellulose  (intracellular)
   Genes: Bamb_2459 or Bamb_2987 or Bamb_3266 or Bamb_3617 or Bamb_4300
   KEGG R02887, R06077

14. cellobiose glucohydrolase, EC 3.2.1.21
   H2O + cellobiose ⇌ 2 beta-D-glucose  (intracellular)
   Genes: Bamb_2459 or Bamb_2987 or Bamb_3266 or Bamb_3617 or Bamb_4300
   KEGG R00026

15. 1,4-(1,3;1,4)-beta-D-Glucan 4-glucanohydrolase, EC 3.2.1.4, 3.2.1.91
   H2O + Cellulose ⇌ cellobiose + Cellulose  (intracellular)
   Genes: Bamb_1259
   KEGG R02886

16. Trehalose-6-phosphate phosphohydrolase, EC 3.1.3.12
   H2O + alpha,alpha-trehalose 6-phosphate(2-) ⇌ alpha,alpha-trehalose + phosphate  (intracellular)
   Genes: Bamb_1035 or MetaCyc_GH48_1071_MONOMER
   KEGG R02778, R06228

17. alpha,alpha-trehalose glucohydrolase, EC 3.2.1.28
   alpha,alpha-trehalose + H2O ⇌ 2 D-glucopyranose  (intracellular)
   Genes: Bamb_4237
   KEGG R00010, R06103

18. 1,4-alpha-D-Glucan:1,4-alpha-D-glucan 4-alpha-D-glycosyltransferase, EC 2.4.1.25
   maltose ⇌ D-glucopyranose + linear maltodextrin  (intracellular)
   Genes: Bamb_5595 or Bamb_3565
   KEGG R05196, R06069

19. 1,4-alpha-D-Glucan:1,4-alpha-D-glucan 6-alpha-D-(1,4-alpha-D-glucano)-transferase, EC 2.4.1.18
   linear maltodextrin ⇌ starch  (intracellular)
   Genes: Bamb_5592
   KEGG R02110, R06186

20. 1,4-alpha-D-Glucan glucanohydrolase, EC 3.2.1.1
   starch ⇌ starch + H2O  (intracellular)
   Genes: Bamb_5591
   KEGG R02108, R06209

21. R09995
   alpha,alpha-trehalose ⇌ starch  (intracellular)
   Genes: Bamb_5593 or Bamb_5596
   KEGG R09995

22. alpha-maltose 1-phosphate:(1->4)-alpha-D-glucan 4-alpha-D-maltosyltransferase, EC 2.4.99.16
   linear maltodextrin + phosphate ⇌ alpha-maltose 1-phosphate + linear maltodextrin  (intracellular)
   Genes: Bamb_5590
   KEGG R09994

23. Sucrose:2,1-beta-D-fructan 1-beta-D-fructosyltransferase, EC 2.4.1.10
   sucrose + Levan ⇌ D-glucopyranose + Levan  (intracellular)
   Genes: Bamb_3698 or Bamb_6116
   KEGG R05140, R06079

24. 2,6-beta-D-Fructan fructanohydrolase, EC 3.2.1.65
   H2O + Levan ⇌ Levan  (intracellular)
   Genes: Bamb_3697
   KEGG R05624, R06206

25. ADP-glucose: D-glucose 1-alpha-D-glucosyltransferase, EC 2.4.1.245
   H(+) + alpha,alpha-trehalose + ADP ⇌ D-glucopyranose + ADP-D-glucose  (intracellular)
   Genes: MetaCyc_GH48_5669_MONOMER
   KEGG R08946

26. Maltose alpha-D-glucosylmutase, EC 5.4.99.16, 5.4.99.6
   alpha,alpha-trehalose ⇌ maltose  (intracellular)
   Genes: Bamb_5591
   KEGG R01557, R06218

27. beta-D-Glucose 1-phosphate 1,6-phosphomutase, EC 5.4.2.6
   beta-D-glucose 1-phosphate(2-) ⇌ beta-D-glucose 6-phosphate(2-)  (intracellular)
   KEGG R02728

Genes: Bamb_1905, MetaCyc_GH48_1950_MONOMER, Bamb_0772, MetaCyc_GH48_1212_MONOMER, Bamb_0825, Bamb_1320, Bamb_3367, Bamb_6189, MetaCyc_GH48_6272_MONOMER, MetaCyc_GH48_3437_MONOMER, MetaCyc_GH48_1358_MONOMER, Bamb_0927, Bamb_5547, MetaCyc_GH48_5625_MONOMER, MetaCyc_GH48_957_MONOMER, Bamb_1422, Bamb_2459, Bamb_2987, Bamb_3266, Bamb_3617, Bamb_4300, Bamb_3565, Bamb_1259, Bamb_1263, Bamb_1036, Bamb_2438, Bamb_3873, MetaCyc_GH48_3944_MONOMER, MetaCyc_GH48_1072_MONOMER, MetaCyc_GH48_2505_MONOMER, Bamb_5592, Bamb_1035, MetaCyc_GH48_1071_MONOMER, Bamb_4237, Bamb_5591, Bamb_5595, Bamb_3698, Bamb_6116, Bamb_3697, Bamb_5590, Bamb_5593, Bamb_5596, MetaCyc_GH48_5669_MONOMER

Subsystem: Starch and sucrose metabolism